Pseudomonas_E_yamanorum_MAG_02_testmultiplegenomes (TheMEMOLab/SalmonMicrobialGenomeAtlas_SMGA): Benzoate degradation
Organism: an organism or community that the file does not name
13 reactions and 23 genes.
The model file names no subsystems; reactions are grouped by the subsystem or pathway that their identifiers have in BiGG, VMH, KEGG or MetaCyc, so a group may be only a fragment of its pathway.

1. 4 hydroxy 4 methyl 2 oxoglutarate pyruvate lyase pyruvate forming (R_rxn00004), EC 4.1.3.17
   ppyr ⇌ 2 Pyruvate  (cytosol)
   Genes: Pseudomonas_E_yamanorum_MAG_02__testmultiplegenomes.RAST.CDS.5185

2. 4 carboxy 4 hydroxy 2 oxoadipate oxaloacetate lyase pyruvate forming (R_rxn00255), EC 4.1.3.17
   2hobtc ⇌ Pyruvate + Oxaloacetate  (cytosol)
   Genes: Pseudomonas_E_yamanorum_MAG_02__testmultiplegenomes.RAST.CDS.5185

3. 4 hydroxybenzoate NADPH oxygen oxidoreductase 3 hydroxylating (R_rxn00962), EC 1.14.13.2, 1.14.13.33
   H+ + O2 + NADPH + 4-Hydroxybenzoate → H2O + NADP+ + 34dhb  (cytosol)
   Genes: Pseudomonas_E_yamanorum_MAG_02__testmultiplegenomes.RAST.CDS.4474

4. Protocatechuate oxygen 3 4 oxidoreductase decyclizing (R_rxn01192), EC 1.13.11.3
   O2 + 34dhb → 2 H+ + 3cmuc  (cytosol)
   Genes: Pseudomonas_E_yamanorum_MAG_02__testmultiplegenomes.RAST.CDS.574 or Pseudomonas_E_yamanorum_MAG_02__testmultiplegenomes.RAST.CDS.3137

5. 2 Carboxy 2 5 dihydro 5 oxofuran 2 acetate lyase decyclizing (R_rxn02369), EC 5.5.1.2
   2c25dho ⇌ H+ + 3cmuc  (cytosol)
   Genes: Pseudomonas_E_yamanorum_MAG_02__testmultiplegenomes.RAST.CDS.507

6. S 3 Hydroxybutanoyl CoA NADP plus oxidoreductase (R_rxn01452), EC 1.1.1.157
   H+ + NADPH + Acetoacetyl-CoA → NADP+ + (S)-3-Hydroxybutanoyl-CoA  (cytosol)
   Genes: Pseudomonas_E_yamanorum_MAG_02__testmultiplegenomes.RAST.CDS.1841 or Pseudomonas_E_yamanorum_MAG_02__testmultiplegenomes.RAST.CDS.3460

7. 4 Carboxymuconolactone carboxy lyase (R_rxn02483), EC 4.1.1.44
   H+ + 2c25dho → CO2 + 5-Oxo-4,5-dihydrofuran-2-acetate  (cytosol)
   Genes: Pseudomonas_E_yamanorum_MAG_02__testmultiplegenomes.RAST.CDS.1111 or Pseudomonas_E_yamanorum_MAG_02__testmultiplegenomes.RAST.CDS.5162

8. 4 carboxymethylbut 3 en 4 olide enol lactonohydrolase (R_rxn02144), EC 3.1.1.24
   H2O + 5-Oxo-4,5-dihydrofuran-2-acetate → H+ + 3-Oxoadipate  (cytosol)
   Genes: Pseudomonas_E_yamanorum_MAG_02__testmultiplegenomes.RAST.CDS.236 or Pseudomonas_E_yamanorum_MAG_02__testmultiplegenomes.RAST.CDS.3688

9. Succinyl CoA 3 oxoadipate CoA transferase (R_rxn02143), EC 2.8.3.6
   5 H+ + Succinyl-CoA + 3-Oxoadipate ⇌ Succinate + 3-Oxoadipyl-CoA  (cytosol)
   Genes: Pseudomonas_E_yamanorum_MAG_02__testmultiplegenomes.RAST.CDS.4303 or Pseudomonas_E_yamanorum_MAG_02__testmultiplegenomes.RAST.CDS.4304 or Pseudomonas_E_yamanorum_MAG_02__testmultiplegenomes.RAST.CDS.3140 or Pseudomonas_E_yamanorum_MAG_02__testmultiplegenomes.RAST.CDS.3139

10. R05621 (R_rxn03897), EC 1.14.12.10
   H+ + O2 + NADH + Benzoate → NAD+ + Cis-1,2-Dihydroxycyclohexa-3,5-diene-1-carboxylate  (cytosol)
   Genes: (Pseudomonas_E_yamanorum_MAG_02__testmultiplegenomes.RAST.CDS.2051 or Pseudomonas_E_yamanorum_MAG_02__testmultiplegenomes.RAST.CDS.1807 or Pseudomonas_E_yamanorum_MAG_02__testmultiplegenomes.RAST.CDS.801) or (Pseudomonas_E_yamanorum_MAG_02__testmultiplegenomes.RAST.CDS.2052 or Pseudomonas_E_yamanorum_MAG_02__testmultiplegenomes.RAST.CDS.802) or Pseudomonas_E_yamanorum_MAG_02__testmultiplegenomes.RAST.CDS.2050

11. 1R 6S 1 6 dihydroxycyclohexa 2 4 diene 1 carboxylate NAD plus oxidoreductase decarboxylating (R_rxn00584), EC 1.3.1.25
   NAD+ + Cis-1,2-Dihydroxycyclohexa-3,5-diene-1-carboxylate → CO2 + NADH + Catechol  (cytosol)
   Genes: Pseudomonas_E_yamanorum_MAG_02__testmultiplegenomes.RAST.CDS.2049

12. Catechol oxygen 1 2 oxidoreductasedecyclizing (R_rxn00588), EC 1.13.11.1
   O2 + Catechol → 2 H+ + Cis,cis-Muconate  (cytosol)
   Genes: Pseudomonas_E_yamanorum_MAG_02__testmultiplegenomes.RAST.CDS.1797

13. R05622 (R_rxn03898), EC 1.14.12.10
   H+ + O2 + NADPH + Benzoate → NADP+ + Cis-1,2-Dihydroxycyclohexa-3,5-diene-1-carboxylate  (cytosol)
   Genes: (Pseudomonas_E_yamanorum_MAG_02__testmultiplegenomes.RAST.CDS.801 or Pseudomonas_E_yamanorum_MAG_02__testmultiplegenomes.RAST.CDS.1807 or Pseudomonas_E_yamanorum_MAG_02__testmultiplegenomes.RAST.CDS.2051) or (Pseudomonas_E_yamanorum_MAG_02__testmultiplegenomes.RAST.CDS.802 or Pseudomonas_E_yamanorum_MAG_02__testmultiplegenomes.RAST.CDS.2052)

Genes: Pseudomonas_E_yamanorum_MAG_02__testmultiplegenomes.RAST.CDS.5185, Pseudomonas_E_yamanorum_MAG_02__testmultiplegenomes.RAST.CDS.2049, Pseudomonas_E_yamanorum_MAG_02__testmultiplegenomes.RAST.CDS.1797, Pseudomonas_E_yamanorum_MAG_02__testmultiplegenomes.RAST.CDS.4474, Pseudomonas_E_yamanorum_MAG_02__testmultiplegenomes.RAST.CDS.574, Pseudomonas_E_yamanorum_MAG_02__testmultiplegenomes.RAST.CDS.3137, Pseudomonas_E_yamanorum_MAG_02__testmultiplegenomes.RAST.CDS.1841, Pseudomonas_E_yamanorum_MAG_02__testmultiplegenomes.RAST.CDS.3460, Pseudomonas_E_yamanorum_MAG_02__testmultiplegenomes.RAST.CDS.4303, Pseudomonas_E_yamanorum_MAG_02__testmultiplegenomes.RAST.CDS.4304, Pseudomonas_E_yamanorum_MAG_02__testmultiplegenomes.RAST.CDS.3140, Pseudomonas_E_yamanorum_MAG_02__testmultiplegenomes.RAST.CDS.3139, Pseudomonas_E_yamanorum_MAG_02__testmultiplegenomes.RAST.CDS.236, Pseudomonas_E_yamanorum_MAG_02__testmultiplegenomes.RAST.CDS.3688, Pseudomonas_E_yamanorum_MAG_02__testmultiplegenomes.RAST.CDS.507, Pseudomonas_E_yamanorum_MAG_02__testmultiplegenomes.RAST.CDS.1111, Pseudomonas_E_yamanorum_MAG_02__testmultiplegenomes.RAST.CDS.5162, Pseudomonas_E_yamanorum_MAG_02__testmultiplegenomes.RAST.CDS.2051, Pseudomonas_E_yamanorum_MAG_02__testmultiplegenomes.RAST.CDS.1807, Pseudomonas_E_yamanorum_MAG_02__testmultiplegenomes.RAST.CDS.801, Pseudomonas_E_yamanorum_MAG_02__testmultiplegenomes.RAST.CDS.2052, Pseudomonas_E_yamanorum_MAG_02__testmultiplegenomes.RAST.CDS.802, Pseudomonas_E_yamanorum_MAG_02__testmultiplegenomes.RAST.CDS.2050